Limosilactobacillus_ingluviei_MAG_02__testmultiplegenomes.RAST.fbamodel (TheMEMOLab/SalmonMicrobialGenomeAtlas_SMGA): One carbon pool by folate
Organism: Limosilactobacillus ingluviei
7 reactions and 5 genes.
The model file names no subsystems; reactions are grouped by the subsystem or pathway that their identifiers have in BiGG, VMH, KEGG or MetaCyc, so a group may be only a fragment of its pathway.

1. 5,10-methylenetetrahydrofolate:NADP+ oxidoreductase, EC 1.5.1.5
   NADP + 5-10-Methylenetetrahydrofolate <=> NADPH + 5-10-Methenyltetrahydrofolate  (cytosol_0)
   Genes: Limosilactobacillus_ingluviei_MAG_02__testmultiplegenomes.RAST.CDS.13 or Limosilactobacillus_ingluviei_MAG_02__testmultiplegenomes.RAST.CDS.82

2. 5,10-Methenyltetrahydrofolate 5-hydrolase(decyclizing), EC 3.5.4.9
   H2O + 5-10-Methenyltetrahydrofolate <=> H+ + 10-Formyltetrahydrofolate  (cytosol_0)
   Genes: Limosilactobacillus_ingluviei_MAG_02__testmultiplegenomes.RAST.CDS.82 or Limosilactobacillus_ingluviei_MAG_02__testmultiplegenomes.RAST.CDS.13

3. rxn03005, EC 2.1.2.2
   2 H+ + Tetrahydrofolate + N-Formyl-GAR <=> H2O + 5-10-Methenyltetrahydrofolate + GAR  (cytosol_0)
   Genes: Limosilactobacillus_ingluviei_MAG_02__testmultiplegenomes.RAST.CDS.335

4. 5-Formyltetrahydrofolate cyclo-ligase (ADP-forming), EC 6.3.3.2
   ATP + 5-Formyltetrahydrofolate => ADP + Phosphate + 5-10-Methenyltetrahydrofolate  (cytosol_0)
   Genes: Limosilactobacillus_ingluviei_MAG_02__testmultiplegenomes.RAST.CDS.1214

5. 5-methyltetrahydrofolate:NADP+ oxidoreductase, EC 1.5.1.20
   H+ + NADPH + 5-10-Methylenetetrahydrofolate => 5-Methyltetrahydrofolate + NADP  (cytosol_0)
   Genes: unknown gene

6. 5 6 7 8 tetrahydrofolate NADP plus oxidoreductase, EC 1.5.1.3
   Folate + 2 NADPH + 2 H+ => 2 NADP + Tetrahydrofolate  (cytosol_0)
   Genes: unknown gene

7. Formate:tetrahydrofolate ligase (ADP-forming), EC 6.3.4.3
   ATP + Formate + Tetrahydrofolate => ADP + Phosphate + 10-Formyltetrahydrofolate  (cytosol_0)
   Genes: Limosilactobacillus_ingluviei_MAG_02__testmultiplegenomes.RAST.CDS.1151